Reactions with no subsystem in Saccharomyces cerevisiae S288C (part 5 of 132)
Subsystem of modelSCE_BGL (edkerk/pcSecYeastSpecies), a genome-scale metabolic model of Saccharomyces cerevisiae S288C. It holds 21256 reactions and 874 genes.

897. r_YBL020W_peptide_translation
   2302 H2O + 1151 ATP + 1151 GTP + 28 Ala-tRNA(Ala) + 22 Arg-tRNA(Arg) + 30 Asn-tRNA(Asn) + 17 Asp-tRNA(Asp) + 7 Cys-tRNA(Cys) + 21 Gln-tRNA(Gln) + 24 Glu-tRNA(Glu) + 26 Gly-tRNA(Gly) + 7 His-tRNA(His) + 57 Ile-tRNA(Ile) + 81 Leu-tRNA(Leu) + 33 Lys-tRNA(Lys) + 11 Met-tRNA(Met) + 55 Phe-tRNA(Phe) + 13 Pro-tRNA(Pro) + 48 Ser-tRNA(Ser) + 32 Thr-tRNA(Thr) + 9 Trp-tRNA(Trp) + 23 Tyr-tRNA(Tyr) + 31 Val-tRNA(Val) => 2302 H+ + 2302 phosphate + 1151 ADP + 1151 GDP + 28 tRNA(Ala) + 22 tRNA(Arg) + 30 tRNA(Asn) + 17 tRNA(Asp) + 7 tRNA(Cys) + 21 tRNA(Gln) + 24 tRNA(Glu) + 26 tRNA(Gly) + 7 tRNA(His) + 57 tRNA(Ile) + 81 tRNA(Leu) + 33 tRNA(Lys) + 11 tRNA(Met) + 55 tRNA(Phe) + 13 tRNA(Pro) + 48 tRNA(Ser) + 32 tRNA(Thr) + 9 tRNA(Trp) + 23 tRNA(Tyr) + 31 tRNA(Val) + YBL020W_peptide  (cytoplasm)

898. YBL020W signal peptide recognition (YBL020W_co_translation_TC_sec_SRPC_complex)
   YBL020W_peptide => YBL020W_translocate_1  (cytoplasm)

899. YBL020W signal peptide recognition (YBL020W_co_translation_TC_sec_SRC_complex)
   YBL020W_translocate_1 => YBL020W_translocate_2  (cytoplasm)

900. Biding of YBL020W-SRPC-SRC to the translocator SEC61C SRCPC and SRC dissociation (YBL020W_co_translation_TC_sec_SEC61C_complex)
   2 H2O + 2 GTP + YBL020W_translocate_2 => H+ + 2 phosphate + 2 GDP + YBL020W_translocate_3  (cytoplasm)

901. Biding of YBL020W-SRPC-SRC to the translocator SEC61C alternative SRCPC and SRC dissociation (YBL020W_co_translation_TC_sec_SSH1C_complex)
   2 H2O + 2 GTP + YBL020W_translocate_2 => H+ + 2 phosphate + 2 GDP + YBL020W_translocate_3  (cytoplasm)

902. r_YBL030C_peptide_translation
   1278 H2O + 639 ATP + 639 GTP + 34 Ala-tRNA(Ala) + 15 Arg-tRNA(Arg) + 9 Asn-tRNA(Asn) + 14 Asp-tRNA(Asp) + 4 Cys-tRNA(Cys) + 10 Gln-tRNA(Gln) + 8 Glu-tRNA(Glu) + 35 Gly-tRNA(Gly) + 13 Ile-tRNA(Ile) + 34 Leu-tRNA(Leu) + 27 Lys-tRNA(Lys) + 11 Met-tRNA(Met) + 20 Phe-tRNA(Phe) + 10 Pro-tRNA(Pro) + 23 Ser-tRNA(Ser) + 15 Thr-tRNA(Thr) + 3 Trp-tRNA(Trp) + 13 Tyr-tRNA(Tyr) + 21 Val-tRNA(Val) => 1278 H+ + 1278 phosphate + 639 ADP + 639 GDP + 34 tRNA(Ala) + 15 tRNA(Arg) + 9 tRNA(Asn) + 14 tRNA(Asp) + 4 tRNA(Cys) + 10 tRNA(Gln) + 8 tRNA(Glu) + 35 tRNA(Gly) + 13 tRNA(Ile) + 34 tRNA(Leu) + 27 tRNA(Lys) + 11 tRNA(Met) + 20 tRNA(Phe) + 10 tRNA(Pro) + 23 tRNA(Ser) + 15 tRNA(Thr) + 3 tRNA(Trp) + 13 tRNA(Tyr) + 21 tRNA(Val) + YBL030C_peptide  (cytoplasm)

903. r_YBL033C_peptide_translation
   1386 H2O + 693 ATP + 693 GTP + 22 Ala-tRNA(Ala) + 25 Arg-tRNA(Arg) + 20 Asn-tRNA(Asn) + 26 Asp-tRNA(Asp) + 7 Cys-tRNA(Cys) + 14 Gln-tRNA(Gln) + 22 Glu-tRNA(Glu) + 31 Gly-tRNA(Gly) + 11 His-tRNA(His) + 20 Ile-tRNA(Ile) + 35 Leu-tRNA(Leu) + 16 Lys-tRNA(Lys) + 7 Met-tRNA(Met) + 6 Phe-tRNA(Phe) + 13 Pro-tRNA(Pro) + 21 Ser-tRNA(Ser) + 22 Thr-tRNA(Thr) + 3 Trp-tRNA(Trp) + 10 Tyr-tRNA(Tyr) + 15 Val-tRNA(Val) => 1386 H+ + 1386 phosphate + 693 ADP + 693 GDP + 22 tRNA(Ala) + 25 tRNA(Arg) + 20 tRNA(Asn) + 26 tRNA(Asp) + 7 tRNA(Cys) + 14 tRNA(Gln) + 22 tRNA(Glu) + 31 tRNA(Gly) + 11 tRNA(His) + 20 tRNA(Ile) + 35 tRNA(Leu) + 16 tRNA(Lys) + 7 tRNA(Met) + 6 tRNA(Phe) + 13 tRNA(Pro) + 21 tRNA(Ser) + 22 tRNA(Thr) + 3 tRNA(Trp) + 10 tRNA(Tyr) + 15 tRNA(Val) + YBL033C_peptide  (cytoplasm)

904. r_YBL039C_peptide_translation
   2322 H2O + 1161 ATP + 1161 GTP + 30 Ala-tRNA(Ala) + 21 Arg-tRNA(Arg) + 20 Asn-tRNA(Asn) + 35 Asp-tRNA(Asp) + 8 Cys-tRNA(Cys) + 15 Gln-tRNA(Gln) + 48 Glu-tRNA(Glu) + 48 Gly-tRNA(Gly) + 20 His-tRNA(His) + 40 Ile-tRNA(Ile) + 55 Leu-tRNA(Leu) + 45 Lys-tRNA(Lys) + 18 Met-tRNA(Met) + 19 Phe-tRNA(Phe) + 23 Pro-tRNA(Pro) + 30 Ser-tRNA(Ser) + 35 Thr-tRNA(Thr) + 6 Trp-tRNA(Trp) + 18 Tyr-tRNA(Tyr) + 46 Val-tRNA(Val) => 2322 H+ + 2322 phosphate + 1161 ADP + 1161 GDP + 30 tRNA(Ala) + 21 tRNA(Arg) + 20 tRNA(Asn) + 35 tRNA(Asp) + 8 tRNA(Cys) + 15 tRNA(Gln) + 48 tRNA(Glu) + 48 tRNA(Gly) + 20 tRNA(His) + 40 tRNA(Ile) + 55 tRNA(Leu) + 45 tRNA(Lys) + 18 tRNA(Met) + 19 tRNA(Phe) + 23 tRNA(Pro) + 30 tRNA(Ser) + 35 tRNA(Thr) + 6 tRNA(Trp) + 18 tRNA(Tyr) + 46 tRNA(Val) + YBL039C_peptide  (cytoplasm)

905. r_YBL042C_peptide_translation
   2562 H2O + 1281 ATP + 1281 GTP + 49 Ala-tRNA(Ala) + 21 Arg-tRNA(Arg) + 35 Asn-tRNA(Asn) + 30 Asp-tRNA(Asp) + 11 Cys-tRNA(Cys) + 11 Gln-tRNA(Gln) + 24 Glu-tRNA(Glu) + 41 Gly-tRNA(Gly) + 5 His-tRNA(His) + 58 Ile-tRNA(Ile) + 56 Leu-tRNA(Leu) + 34 Lys-tRNA(Lys) + 11 Met-tRNA(Met) + 43 Phe-tRNA(Phe) + 22 Pro-tRNA(Pro) + 52 Ser-tRNA(Ser) + 40 Thr-tRNA(Thr) + 20 Trp-tRNA(Trp) + 36 Tyr-tRNA(Tyr) + 41 Val-tRNA(Val) => 2562 H+ + 2562 phosphate + 1281 ADP + 1281 GDP + 49 tRNA(Ala) + 21 tRNA(Arg) + 35 tRNA(Asn) + 30 tRNA(Asp) + 11 tRNA(Cys) + 11 tRNA(Gln) + 24 tRNA(Glu) + 41 tRNA(Gly) + 5 tRNA(His) + 58 tRNA(Ile) + 56 tRNA(Leu) + 34 tRNA(Lys) + 11 tRNA(Met) + 43 tRNA(Phe) + 22 tRNA(Pro) + 52 tRNA(Ser) + 40 tRNA(Thr) + 20 tRNA(Trp) + 36 tRNA(Tyr) + 41 tRNA(Val) + YBL042C_peptide  (cytoplasm)

906. YBL042C_Post_translation_PSTA_sec_RAC_complex
   YBL042C_peptide => YBL042C_translocate_1  (cytoplasm)

907. YBL042C_Post_translation_PSTA_sec_Ssa1_Ydj1_Snl1_complex
   H2O + ATP + YBL042C_translocate_1 => H+ + phosphate + ADP + YBL042C_translocate_2  (cytoplasm)

908. YBL042C_Post_translation_PSTA_sec_SEC61SEC63C_complex
   YBL042C_translocate_2 => YBL042C_translocate_3  (cytoplasm)

909. r_YBL045C_peptide_translation
   1834 H2O + 917 ATP + 917 GTP + 38 Ala-tRNA(Ala) + 15 Arg-tRNA(Arg) + 36 Asn-tRNA(Asn) + 22 Asp-tRNA(Asp) + Cys-tRNA(Cys) + 19 Gln-tRNA(Gln) + 25 Glu-tRNA(Glu) + 26 Gly-tRNA(Gly) + 9 His-tRNA(His) + 21 Ile-tRNA(Ile) + 53 Leu-tRNA(Leu) + 31 Lys-tRNA(Lys) + 7 Met-tRNA(Met) + 20 Phe-tRNA(Phe) + 13 Pro-tRNA(Pro) + 47 Ser-tRNA(Ser) + 27 Thr-tRNA(Thr) + 7 Trp-tRNA(Trp) + 8 Tyr-tRNA(Tyr) + 33 Val-tRNA(Val) => 1834 H+ + 1834 phosphate + 917 ADP + 917 GDP + 38 tRNA(Ala) + 15 tRNA(Arg) + 36 tRNA(Asn) + 22 tRNA(Asp) + tRNA(Cys) + 19 tRNA(Gln) + 25 tRNA(Glu) + 26 tRNA(Gly) + 9 tRNA(His) + 21 tRNA(Ile) + 53 tRNA(Leu) + 31 tRNA(Lys) + 7 tRNA(Met) + 20 tRNA(Phe) + 13 tRNA(Pro) + 47 tRNA(Ser) + 27 tRNA(Thr) + 7 tRNA(Trp) + 8 tRNA(Tyr) + 33 tRNA(Val) + YBL045C_peptide  (cytoplasm)

910. r_YBL064C_peptide_translation
   1050 H2O + 525 ATP + 525 GTP + 17 Ala-tRNA(Ala) + 11 Arg-tRNA(Arg) + 12 Asn-tRNA(Asn) + 20 Asp-tRNA(Asp) + 3 Cys-tRNA(Cys) + 11 Gln-tRNA(Gln) + 11 Glu-tRNA(Glu) + 11 Gly-tRNA(Gly) + 3 His-tRNA(His) + 20 Ile-tRNA(Ile) + 17 Leu-tRNA(Leu) + 25 Lys-tRNA(Lys) + 3 Met-tRNA(Met) + 18 Phe-tRNA(Phe) + 15 Pro-tRNA(Pro) + 17 Ser-tRNA(Ser) + 18 Thr-tRNA(Thr) + 4 Trp-tRNA(Trp) + 5 Tyr-tRNA(Tyr) + 21 Val-tRNA(Val) => 1050 H+ + 1050 phosphate + 525 ADP + 525 GDP + 17 tRNA(Ala) + 11 tRNA(Arg) + 12 tRNA(Asn) + 20 tRNA(Asp) + 3 tRNA(Cys) + 11 tRNA(Gln) + 11 tRNA(Glu) + 11 tRNA(Gly) + 3 tRNA(His) + 20 tRNA(Ile) + 17 tRNA(Leu) + 25 tRNA(Lys) + 3 tRNA(Met) + 18 tRNA(Phe) + 15 tRNA(Pro) + 17 tRNA(Ser) + 18 tRNA(Thr) + 4 tRNA(Trp) + 5 tRNA(Tyr) + 21 tRNA(Val) + YBL064C_peptide  (cytoplasm)

911. r_YBL068W_peptide_translation
   1310 H2O + 655 ATP + 655 GTP + 31 Ala-tRNA(Ala) + 14 Arg-tRNA(Arg) + 16 Asn-tRNA(Asn) + 24 Asp-tRNA(Asp) + 5 Cys-tRNA(Cys) + 10 Gln-tRNA(Gln) + 17 Glu-tRNA(Glu) + 16 Gly-tRNA(Gly) + 10 His-tRNA(His) + 29 Ile-tRNA(Ile) + 32 Leu-tRNA(Leu) + 21 Lys-tRNA(Lys) + 8 Met-tRNA(Met) + 9 Phe-tRNA(Phe) + 12 Pro-tRNA(Pro) + 23 Ser-tRNA(Ser) + 19 Thr-tRNA(Thr) + 7 Tyr-tRNA(Tyr) + 24 Val-tRNA(Val) => 1310 H+ + 1310 phosphate + 655 ADP + 655 GDP + 31 tRNA(Ala) + 14 tRNA(Arg) + 16 tRNA(Asn) + 24 tRNA(Asp) + 5 tRNA(Cys) + 10 tRNA(Gln) + 17 tRNA(Glu) + 16 tRNA(Gly) + 10 tRNA(His) + 29 tRNA(Ile) + 32 tRNA(Leu) + 21 tRNA(Lys) + 8 tRNA(Met) + 9 tRNA(Phe) + 12 tRNA(Pro) + 23 tRNA(Ser) + 19 tRNA(Thr) + 7 tRNA(Tyr) + 24 tRNA(Val) + YBL068W_peptide  (cytoplasm)

912. YBL068W folding into c (YBL068W_folding_c)
   YBL068W_peptide => YBL068W_folding  (cytoplasm)

913. r_0916_3_complex_formation
   YKL181W_folding + YBL068W_folding => r_0916_3_complex  (cytoplasm)

914. r_0916_5_complex_formation
   YBL068W_folding + YOL061W_folding => r_0916_5_complex  (cytoplasm)

915. YBL068W Misfolding (YBL068W_misfold_c)
   YBL068W_folding => YBL068W_misfolding  (cytoplasm)

916. YBL068W Misfolding (YBL068W_degradation_misfolding_c)
   YBL068W_misfolding => YBL068W_subunit  (cytoplasm)

917. r_YBL068W_subunit_degradation
   423 H2O + 423 ATP + YBL068W_subunit => 423 H+ + 423 phosphate + 17 L-glutamate + 8 L-methionine + 31 L-alanine + 10 L-glutamine + 423 ADP + 24 L-aspartate + 16 L-glycine + 14 L-arginine + 16 L-asparagine + 23 L-serine + 5 L-cysteine + 10 L-histidine + 29 L-isoleucine + 12 L-proline + 19 L-threonine + 7 L-tyrosine + 32 L-leucine + 21 L-lysine + 9 L-phenylalanine + 24 L-valine  (cytoplasm)

918. r_YBL076C_peptide_translation
   4294 H2O + 2147 ATP + 2147 GTP + 56 Ala-tRNA(Ala) + 46 Arg-tRNA(Arg) + 46 Asn-tRNA(Asn) + 78 Asp-tRNA(Asp) + 9 Cys-tRNA(Cys) + 24 Gln-tRNA(Gln) + 79 Glu-tRNA(Glu) + 57 Gly-tRNA(Gly) + 20 His-tRNA(His) + 67 Ile-tRNA(Ile) + 99 Leu-tRNA(Leu) + 93 Lys-tRNA(Lys) + 19 Met-tRNA(Met) + 53 Phe-tRNA(Phe) + 45 Pro-tRNA(Pro) + 71 Ser-tRNA(Ser) + 58 Thr-tRNA(Thr) + 22 Trp-tRNA(Trp) + 47 Tyr-tRNA(Tyr) + 84 Val-tRNA(Val) => 4294 H+ + 4294 phosphate + 2147 ADP + 2147 GDP + 56 tRNA(Ala) + 46 tRNA(Arg) + 46 tRNA(Asn) + 78 tRNA(Asp) + 9 tRNA(Cys) + 24 tRNA(Gln) + 79 tRNA(Glu) + 57 tRNA(Gly) + 20 tRNA(His) + 67 tRNA(Ile) + 99 tRNA(Leu) + 93 tRNA(Lys) + 19 tRNA(Met) + 53 tRNA(Phe) + 45 tRNA(Pro) + 71 tRNA(Ser) + 58 tRNA(Thr) + 22 tRNA(Trp) + 47 tRNA(Tyr) + 84 tRNA(Val) + YBL076C_peptide  (cytoplasm)

919. YBL076C folding into c (YBL076C_folding_c)
   YBL076C_peptide => YBL076C_folding  (cytoplasm)

920. r_0665_complex_formation
   YBL076C_folding => r_0665_complex  (cytoplasm)

921. YBL076C Misfolding (YBL076C_misfold_c)
   YBL076C_folding => YBL076C_misfolding  (cytoplasm)

922. YBL076C Misfolding (YBL076C_degradation_misfolding_c)
   YBL076C_misfolding => YBL076C_subunit  (cytoplasm)

923. r_YBL076C_subunit_degradation
   1393 H2O + 1393 ATP + YBL076C_subunit => 1393 H+ + 1393 phosphate + 79 L-glutamate + 19 L-methionine + 56 L-alanine + 24 L-glutamine + 1393 ADP + 78 L-aspartate + 57 L-glycine + 46 L-arginine + 46 L-asparagine + 71 L-serine + 9 L-cysteine + 20 L-histidine + 67 L-isoleucine + 45 L-proline + 58 L-threonine + 22 L-tryptophan + 47 L-tyrosine + 99 L-leucine + 93 L-lysine + 53 L-phenylalanine + 84 L-valine  (cytoplasm)

924. r_YBL080C_peptide_translation
   2170 H2O + 1085 ATP + 1085 GTP + 29 Ala-tRNA(Ala) + 25 Arg-tRNA(Arg) + 30 Asn-tRNA(Asn) + 32 Asp-tRNA(Asp) + 3 Cys-tRNA(Cys) + 29 Gln-tRNA(Gln) + 33 Glu-tRNA(Glu) + 24 Gly-tRNA(Gly) + 16 His-tRNA(His) + 41 Ile-tRNA(Ile) + 65 Leu-tRNA(Leu) + 40 Lys-tRNA(Lys) + 13 Met-tRNA(Met) + 22 Phe-tRNA(Phe) + 25 Pro-tRNA(Pro) + 41 Ser-tRNA(Ser) + 28 Thr-tRNA(Thr) + 3 Trp-tRNA(Trp) + 21 Tyr-tRNA(Tyr) + 22 Val-tRNA(Val) => 2170 H+ + 2170 phosphate + 1085 ADP + 1085 GDP + 29 tRNA(Ala) + 25 tRNA(Arg) + 30 tRNA(Asn) + 32 tRNA(Asp) + 3 tRNA(Cys) + 29 tRNA(Gln) + 33 tRNA(Glu) + 24 tRNA(Gly) + 16 tRNA(His) + 41 tRNA(Ile) + 65 tRNA(Leu) + 40 tRNA(Lys) + 13 tRNA(Met) + 22 tRNA(Phe) + 25 tRNA(Pro) + 41 tRNA(Ser) + 28 tRNA(Thr) + 3 tRNA(Trp) + 21 tRNA(Tyr) + 22 tRNA(Val) + YBL080C_peptide  (cytoplasm)

925. r_YBL082C_peptide_translation
   1838 H2O + 919 ATP + 919 GTP + 32 Ala-tRNA(Ala) + 18 Arg-tRNA(Arg) + 16 Asn-tRNA(Asn) + 14 Asp-tRNA(Asp) + 10 Cys-tRNA(Cys) + 19 Gln-tRNA(Gln) + 13 Glu-tRNA(Glu) + 16 Gly-tRNA(Gly) + 13 His-tRNA(His) + 28 Ile-tRNA(Ile) + 74 Leu-tRNA(Leu) + 20 Lys-tRNA(Lys) + 22 Met-tRNA(Met) + 25 Phe-tRNA(Phe) + 22 Pro-tRNA(Pro) + 31 Ser-tRNA(Ser) + 19 Thr-tRNA(Thr) + 13 Trp-tRNA(Trp) + 22 Tyr-tRNA(Tyr) + 32 Val-tRNA(Val) => 1838 H+ + 1838 phosphate + 919 ADP + 919 GDP + 32 tRNA(Ala) + 18 tRNA(Arg) + 16 tRNA(Asn) + 14 tRNA(Asp) + 10 tRNA(Cys) + 19 tRNA(Gln) + 13 tRNA(Glu) + 16 tRNA(Gly) + 13 tRNA(His) + 28 tRNA(Ile) + 74 tRNA(Leu) + 20 tRNA(Lys) + 22 tRNA(Met) + 25 tRNA(Phe) + 22 tRNA(Pro) + 31 tRNA(Ser) + 19 tRNA(Thr) + 13 tRNA(Trp) + 22 tRNA(Tyr) + 32 tRNA(Val) + YBL082C_peptide  (cytoplasm)

926. YBL082C_Post_translation_PSTA_sec_RAC_complex
   YBL082C_peptide => YBL082C_translocate_1  (cytoplasm)

927. YBL082C_Post_translation_PSTA_sec_Ssa1_Ydj1_Snl1_complex
   H2O + ATP + YBL082C_translocate_1 => H+ + phosphate + ADP + YBL082C_translocate_2  (cytoplasm)

928. YBL082C_Post_translation_PSTA_sec_SEC61SEC63C_complex
   YBL082C_translocate_2 => YBL082C_translocate_3  (cytoplasm)

929. r_YBL091C_peptide_translation
   1690 H2O + 845 ATP + 845 GTP + 29 Ala-tRNA(Ala) + 21 Arg-tRNA(Arg) + 22 Asn-tRNA(Asn) + 33 Asp-tRNA(Asp) + 4 Cys-tRNA(Cys) + 14 Gln-tRNA(Gln) + 35 Glu-tRNA(Glu) + 31 Gly-tRNA(Gly) + 14 His-tRNA(His) + 22 Ile-tRNA(Ile) + 31 Leu-tRNA(Leu) + 37 Lys-tRNA(Lys) + 11 Met-tRNA(Met) + 12 Phe-tRNA(Phe) + 17 Pro-tRNA(Pro) + 19 Ser-tRNA(Ser) + 24 Thr-tRNA(Thr) + 2 Trp-tRNA(Trp) + 18 Tyr-tRNA(Tyr) + 26 Val-tRNA(Val) => 1690 H+ + 1690 phosphate + 845 ADP + 845 GDP + 29 tRNA(Ala) + 21 tRNA(Arg) + 22 tRNA(Asn) + 33 tRNA(Asp) + 4 tRNA(Cys) + 14 tRNA(Gln) + 35 tRNA(Glu) + 31 tRNA(Gly) + 14 tRNA(His) + 22 tRNA(Ile) + 31 tRNA(Leu) + 37 tRNA(Lys) + 11 tRNA(Met) + 12 tRNA(Phe) + 17 tRNA(Pro) + 19 tRNA(Ser) + 24 tRNA(Thr) + 2 tRNA(Trp) + 18 tRNA(Tyr) + 26 tRNA(Val) + YBL091C_peptide  (cytoplasm)

930. YBL091C_Post_translation_PSTA_sec_RAC_complex
   YBL091C_peptide => YBL091C_translocate_1  (cytoplasm)

931. YBL091C_Post_translation_PSTA_sec_Ssa1_Ydj1_Snl1_complex
   H2O + ATP + YBL091C_translocate_1 => H+ + phosphate + ADP + YBL091C_translocate_2  (cytoplasm)

932. YBL091C_Post_translation_PSTA_sec_SEC61SEC63C_complex
   YBL091C_translocate_2 => YBL091C_translocate_3  (cytoplasm)

933. r_YBL098W_peptide_translation
   1846 H2O + 923 ATP + 923 GTP + 28 Ala-tRNA(Ala) + 26 Arg-tRNA(Arg) + 17 Asn-tRNA(Asn) + 32 Asp-tRNA(Asp) + 7 Cys-tRNA(Cys) + 12 Gln-tRNA(Gln) + 26 Glu-tRNA(Glu) + 28 Gly-tRNA(Gly) + 13 His-tRNA(His) + 37 Ile-tRNA(Ile) + 48 Leu-tRNA(Leu) + 37 Lys-tRNA(Lys) + 17 Met-tRNA(Met) + 24 Phe-tRNA(Phe) + 15 Pro-tRNA(Pro) + 35 Ser-tRNA(Ser) + 23 Thr-tRNA(Thr) + 3 Trp-tRNA(Trp) + 17 Tyr-tRNA(Tyr) + 16 Val-tRNA(Val) => 1846 H+ + 1846 phosphate + 923 ADP + 923 GDP + 28 tRNA(Ala) + 26 tRNA(Arg) + 17 tRNA(Asn) + 32 tRNA(Asp) + 7 tRNA(Cys) + 12 tRNA(Gln) + 26 tRNA(Glu) + 28 tRNA(Gly) + 13 tRNA(His) + 37 tRNA(Ile) + 48 tRNA(Leu) + 37 tRNA(Lys) + 17 tRNA(Met) + 24 tRNA(Phe) + 15 tRNA(Pro) + 35 tRNA(Ser) + 23 tRNA(Thr) + 3 tRNA(Trp) + 17 tRNA(Tyr) + 16 tRNA(Val) + YBL098W_peptide  (cytoplasm)

934. r_YBL099W_peptide_translation
   2186 H2O + 1093 ATP + 1093 GTP + 61 Ala-tRNA(Ala) + 35 Arg-tRNA(Arg) + 18 Asn-tRNA(Asn) + 21 Asp-tRNA(Asp) + Cys-tRNA(Cys) + 26 Gln-tRNA(Gln) + 37 Glu-tRNA(Glu) + 47 Gly-tRNA(Gly) + 6 His-tRNA(His) + 30 Ile-tRNA(Ile) + 65 Leu-tRNA(Leu) + 29 Lys-tRNA(Lys) + 4 Met-tRNA(Met) + 15 Phe-tRNA(Phe) + 21 Pro-tRNA(Pro) + 43 Ser-tRNA(Ser) + 27 Thr-tRNA(Thr) + 2 Trp-tRNA(Trp) + 14 Tyr-tRNA(Tyr) + 44 Val-tRNA(Val) => 2186 H+ + 2186 phosphate + 1093 ADP + 1093 GDP + 61 tRNA(Ala) + 35 tRNA(Arg) + 18 tRNA(Asn) + 21 tRNA(Asp) + tRNA(Cys) + 26 tRNA(Gln) + 37 tRNA(Glu) + 47 tRNA(Gly) + 6 tRNA(His) + 30 tRNA(Ile) + 65 tRNA(Leu) + 29 tRNA(Lys) + 4 tRNA(Met) + 15 tRNA(Phe) + 21 tRNA(Pro) + 43 tRNA(Ser) + 27 tRNA(Thr) + 2 tRNA(Trp) + 14 tRNA(Tyr) + 44 tRNA(Val) + YBL099W_peptide  (cytoplasm)

935. r_YBR001C_peptide_translation
   3126 H2O + 1563 ATP + 1563 GTP + 47 Ala-tRNA(Ala) + 46 Arg-tRNA(Arg) + 42 Asn-tRNA(Asn) + 47 Asp-tRNA(Asp) + 7 Cys-tRNA(Cys) + 21 Gln-tRNA(Gln) + 58 Glu-tRNA(Glu) + 50 Gly-tRNA(Gly) + 18 His-tRNA(His) + 39 Ile-tRNA(Ile) + 74 Leu-tRNA(Leu) + 49 Lys-tRNA(Lys) + 18 Met-tRNA(Met) + 34 Phe-tRNA(Phe) + 39 Pro-tRNA(Pro) + 51 Ser-tRNA(Ser) + 43 Thr-tRNA(Thr) + 12 Trp-tRNA(Trp) + 48 Tyr-tRNA(Tyr) + 38 Val-tRNA(Val) => 3126 H+ + 3126 phosphate + 1563 ADP + 1563 GDP + 47 tRNA(Ala) + 46 tRNA(Arg) + 42 tRNA(Asn) + 47 tRNA(Asp) + 7 tRNA(Cys) + 21 tRNA(Gln) + 58 tRNA(Glu) + 50 tRNA(Gly) + 18 tRNA(His) + 39 tRNA(Ile) + 74 tRNA(Leu) + 49 tRNA(Lys) + 18 tRNA(Met) + 34 tRNA(Phe) + 39 tRNA(Pro) + 51 tRNA(Ser) + 43 tRNA(Thr) + 12 tRNA(Trp) + 48 tRNA(Tyr) + 38 tRNA(Val) + YBR001C_peptide  (cytoplasm)

936. YBR001C folding into c (YBR001C_folding_c)
   YBR001C_peptide => YBR001C_folding  (cytoplasm)

937. r_0193_2_complex_formation
   YBR001C_folding => r_0193_2_complex  (cytoplasm)

938. YBR001C Misfolding (YBR001C_misfold_c)
   YBR001C_folding => YBR001C_misfolding  (cytoplasm)

939. YBR001C Misfolding (YBR001C_degradation_misfolding_c)
   YBR001C_misfolding => YBR001C_subunit  (cytoplasm)

940. r_YBR001C_subunit_degradation
   1014 H2O + 1014 ATP + YBR001C_subunit => 1014 H+ + 1014 phosphate + 58 L-glutamate + 18 L-methionine + 47 L-alanine + 21 L-glutamine + 1014 ADP + 47 L-aspartate + 50 L-glycine + 46 L-arginine + 42 L-asparagine + 51 L-serine + 7 L-cysteine + 18 L-histidine + 39 L-isoleucine + 39 L-proline + 43 L-threonine + 12 L-tryptophan + 48 L-tyrosine + 74 L-leucine + 49 L-lysine + 34 L-phenylalanine + 38 L-valine  (cytoplasm)

941. r_YBR002C_peptide_translation
   1150 H2O + 575 ATP + 575 GTP + 16 Ala-tRNA(Ala) + 22 Arg-tRNA(Arg) + 10 Asn-tRNA(Asn) + 15 Asp-tRNA(Asp) + 5 Cys-tRNA(Cys) + 3 Gln-tRNA(Gln) + 27 Glu-tRNA(Glu) + 18 Gly-tRNA(Gly) + 7 His-tRNA(His) + 20 Ile-tRNA(Ile) + 30 Leu-tRNA(Leu) + 21 Lys-tRNA(Lys) + 8 Met-tRNA(Met) + 14 Phe-tRNA(Phe) + 8 Pro-tRNA(Pro) + 21 Ser-tRNA(Ser) + 16 Thr-tRNA(Thr) + 4 Trp-tRNA(Trp) + 6 Tyr-tRNA(Tyr) + 16 Val-tRNA(Val) => 1150 H+ + 1150 phosphate + 575 ADP + 575 GDP + 16 tRNA(Ala) + 22 tRNA(Arg) + 10 tRNA(Asn) + 15 tRNA(Asp) + 5 tRNA(Cys) + 3 tRNA(Gln) + 27 tRNA(Glu) + 18 tRNA(Gly) + 7 tRNA(His) + 20 tRNA(Ile) + 30 tRNA(Leu) + 21 tRNA(Lys) + 8 tRNA(Met) + 14 tRNA(Phe) + 8 tRNA(Pro) + 21 tRNA(Ser) + 16 tRNA(Thr) + 4 tRNA(Trp) + 6 tRNA(Tyr) + 16 tRNA(Val) + YBR002C_peptide  (cytoplasm)

942. YBR002C_Post_translation_PSTA_sec_RAC_complex
   YBR002C_peptide => YBR002C_translocate_1  (cytoplasm)

943. YBR002C_Post_translation_PSTA_sec_Ssa1_Ydj1_Snl1_complex
   H2O + ATP + YBR002C_translocate_1 => H+ + phosphate + ADP + YBR002C_translocate_2  (cytoplasm)

944. YBR002C_Post_translation_PSTA_sec_SEC61SEC63C_complex
   YBR002C_translocate_2 => YBR002C_translocate_3  (cytoplasm)

945. r_YBR003W_peptide_translation
   1898 H2O + 949 ATP + 949 GTP + 35 Ala-tRNA(Ala) + 28 Arg-tRNA(Arg) + 21 Asn-tRNA(Asn) + 27 Asp-tRNA(Asp) + 5 Cys-tRNA(Cys) + 13 Gln-tRNA(Gln) + 28 Glu-tRNA(Glu) + 24 Gly-tRNA(Gly) + 15 His-tRNA(His) + 34 Ile-tRNA(Ile) + 57 Leu-tRNA(Leu) + 34 Lys-tRNA(Lys) + 9 Met-tRNA(Met) + 17 Phe-tRNA(Phe) + 27 Pro-tRNA(Pro) + 43 Ser-tRNA(Ser) + 22 Thr-tRNA(Thr) + 2 Trp-tRNA(Trp) + 8 Tyr-tRNA(Tyr) + 25 Val-tRNA(Val) => 1898 H+ + 1898 phosphate + 949 ADP + 949 GDP + 35 tRNA(Ala) + 28 tRNA(Arg) + 21 tRNA(Asn) + 27 tRNA(Asp) + 5 tRNA(Cys) + 13 tRNA(Gln) + 28 tRNA(Glu) + 24 tRNA(Gly) + 15 tRNA(His) + 34 tRNA(Ile) + 57 tRNA(Leu) + 34 tRNA(Lys) + 9 tRNA(Met) + 17 tRNA(Phe) + 27 tRNA(Pro) + 43 tRNA(Ser) + 22 tRNA(Thr) + 2 tRNA(Trp) + 8 tRNA(Tyr) + 25 tRNA(Val) + YBR003W_peptide  (cytoplasm)

946. r_YBR004C_peptide_translation
   1738 H2O + 869 ATP + 869 GTP + 22 Ala-tRNA(Ala) + 14 Arg-tRNA(Arg) + 20 Asn-tRNA(Asn) + 9 Asp-tRNA(Asp) + 8 Cys-tRNA(Cys) + 15 Gln-tRNA(Gln) + 10 Glu-tRNA(Glu) + 13 Gly-tRNA(Gly) + 5 His-tRNA(His) + 40 Ile-tRNA(Ile) + 56 Leu-tRNA(Leu) + 25 Lys-tRNA(Lys) + 5 Met-tRNA(Met) + 45 Phe-tRNA(Phe) + 19 Pro-tRNA(Pro) + 44 Ser-tRNA(Ser) + 20 Thr-tRNA(Thr) + 14 Trp-tRNA(Trp) + 27 Tyr-tRNA(Tyr) + 23 Val-tRNA(Val) => 1738 H+ + 1738 phosphate + 869 ADP + 869 GDP + 22 tRNA(Ala) + 14 tRNA(Arg) + 20 tRNA(Asn) + 9 tRNA(Asp) + 8 tRNA(Cys) + 15 tRNA(Gln) + 10 tRNA(Glu) + 13 tRNA(Gly) + 5 tRNA(His) + 40 tRNA(Ile) + 56 tRNA(Leu) + 25 tRNA(Lys) + 5 tRNA(Met) + 45 tRNA(Phe) + 19 tRNA(Pro) + 44 tRNA(Ser) + 20 tRNA(Thr) + 14 tRNA(Trp) + 27 tRNA(Tyr) + 23 tRNA(Val) + YBR004C_peptide  (cytoplasm)

947. YBR004C signal peptide recognition (YBR004C_co_translation_TC_sec_SRPC_complex)
   YBR004C_peptide => YBR004C_translocate_1  (cytoplasm)

948. YBR004C signal peptide recognition (YBR004C_co_translation_TC_sec_SRC_complex)
   YBR004C_translocate_1 => YBR004C_translocate_2  (cytoplasm)

949. Biding of YBR004C-SRPC-SRC to the translocator SEC61C SRCPC and SRC dissociation (YBR004C_co_translation_TC_sec_SEC61C_complex)
   2 H2O + 2 GTP + YBR004C_translocate_2 => H+ + 2 phosphate + 2 GDP + YBR004C_translocate_3  (cytoplasm)

950. Biding of YBR004C-SRPC-SRC to the translocator SEC61C alternative SRCPC and SRC dissociation (YBR004C_co_translation_TC_sec_SSH1C_complex)
   2 H2O + 2 GTP + YBR004C_translocate_2 => H+ + 2 phosphate + 2 GDP + YBR004C_translocate_3  (cytoplasm)

951. r_YBR006W_peptide_translation
   1994 H2O + 997 ATP + 997 GTP + 42 Ala-tRNA(Ala) + 15 Arg-tRNA(Arg) + 23 Asn-tRNA(Asn) + 19 Asp-tRNA(Asp) + 11 Cys-tRNA(Cys) + 9 Gln-tRNA(Gln) + 36 Glu-tRNA(Glu) + 39 Gly-tRNA(Gly) + 7 His-tRNA(His) + 30 Ile-tRNA(Ile) + 41 Leu-tRNA(Leu) + 37 Lys-tRNA(Lys) + 10 Met-tRNA(Met) + 24 Phe-tRNA(Phe) + 26 Pro-tRNA(Pro) + 33 Ser-tRNA(Ser) + 35 Thr-tRNA(Thr) + 4 Trp-tRNA(Trp) + 17 Tyr-tRNA(Tyr) + 40 Val-tRNA(Val) => 1994 H+ + 1994 phosphate + 997 ADP + 997 GDP + 42 tRNA(Ala) + 15 tRNA(Arg) + 23 tRNA(Asn) + 19 tRNA(Asp) + 11 tRNA(Cys) + 9 tRNA(Gln) + 36 tRNA(Glu) + 39 tRNA(Gly) + 7 tRNA(His) + 30 tRNA(Ile) + 41 tRNA(Leu) + 37 tRNA(Lys) + 10 tRNA(Met) + 24 tRNA(Phe) + 26 tRNA(Pro) + 33 tRNA(Ser) + 35 tRNA(Thr) + 4 tRNA(Trp) + 17 tRNA(Tyr) + 40 tRNA(Val) + YBR006W_peptide  (cytoplasm)

952. YBR006W folding into c (YBR006W_folding_c)
   YBR006W_peptide => YBR006W_folding  (cytoplasm)

953. r_1023_complex_formation
   YBR006W_folding => r_1023_complex  (cytoplasm)

954. YBR006W Misfolding (YBR006W_misfold_c)
   YBR006W_folding => YBR006W_misfolding  (cytoplasm)

955. YBR006W Misfolding (YBR006W_degradation_misfolding_c)
   YBR006W_misfolding => YBR006W_subunit  (cytoplasm)

956. r_YBR006W_subunit_degradation
   646 H2O + 646 ATP + YBR006W_subunit => 646 H+ + 646 phosphate + 36 L-glutamate + 10 L-methionine + 42 L-alanine + 9 L-glutamine + 646 ADP + 19 L-aspartate + 39 L-glycine + 15 L-arginine + 23 L-asparagine + 33 L-serine + 11 L-cysteine + 7 L-histidine + 30 L-isoleucine + 26 L-proline + 35 L-threonine + 4 L-tryptophan + 17 L-tyrosine + 41 L-leucine + 37 L-lysine + 24 L-phenylalanine + 40 L-valine  (cytoplasm)

957. r_YBR011C_peptide_translation
   1154 H2O + 577 ATP + 577 GTP + 22 Ala-tRNA(Ala) + 6 Arg-tRNA(Arg) + 16 Asn-tRNA(Asn) + 24 Asp-tRNA(Asp) + Cys-tRNA(Cys) + 7 Gln-tRNA(Gln) + 19 Glu-tRNA(Glu) + 16 Gly-tRNA(Gly) + 6 His-tRNA(His) + 27 Ile-tRNA(Ile) + 17 Leu-tRNA(Leu) + 29 Lys-tRNA(Lys) + 4 Met-tRNA(Met) + 11 Phe-tRNA(Phe) + 20 Pro-tRNA(Pro) + 13 Ser-tRNA(Ser) + 19 Thr-tRNA(Thr) + 6 Trp-tRNA(Trp) + 11 Tyr-tRNA(Tyr) + 14 Val-tRNA(Val) => 1154 H+ + 1154 phosphate + 577 ADP + 577 GDP + 22 tRNA(Ala) + 6 tRNA(Arg) + 16 tRNA(Asn) + 24 tRNA(Asp) + tRNA(Cys) + 7 tRNA(Gln) + 19 tRNA(Glu) + 16 tRNA(Gly) + 6 tRNA(His) + 27 tRNA(Ile) + 17 tRNA(Leu) + 29 tRNA(Lys) + 4 tRNA(Met) + 11 tRNA(Phe) + 20 tRNA(Pro) + 13 tRNA(Ser) + 19 tRNA(Thr) + 6 tRNA(Trp) + 11 tRNA(Tyr) + 14 tRNA(Val) + YBR011C_peptide  (cytoplasm)

958. YBR011C folding into c (YBR011C_folding_c)
   YBR011C_peptide => YBR011C_folding  (cytoplasm)

959. r_0568_complex_formation
   2 YBR011C_folding => r_0568_complex  (cytoplasm)

960. YBR011C Misfolding (YBR011C_misfold_c)
   YBR011C_folding => YBR011C_misfolding  (cytoplasm)

961. YBR011C Misfolding (YBR011C_degradation_misfolding_c)
   YBR011C_misfolding => YBR011C_subunit  (cytoplasm)

962. r_YBR011C_subunit_degradation
   373 H2O + 373 ATP + YBR011C_subunit => 373 H+ + 373 phosphate + 19 L-glutamate + 4 L-methionine + 22 L-alanine + 7 L-glutamine + 373 ADP + 24 L-aspartate + 16 L-glycine + 6 L-arginine + 16 L-asparagine + 13 L-serine + L-cysteine + 6 L-histidine + 27 L-isoleucine + 20 L-proline + 19 L-threonine + 6 L-tryptophan + 11 L-tyrosine + 17 L-leucine + 29 L-lysine + 11 L-phenylalanine + 14 L-valine  (cytoplasm)

963. r_YBR018C_peptide_translation
   1470 H2O + 735 ATP + 735 GTP + 21 Ala-tRNA(Ala) + 19 Arg-tRNA(Arg) + 23 Asn-tRNA(Asn) + 18 Asp-tRNA(Asp) + 6 Cys-tRNA(Cys) + 19 Gln-tRNA(Gln) + 24 Glu-tRNA(Glu) + 12 Gly-tRNA(Gly) + 13 His-tRNA(His) + 16 Ile-tRNA(Ile) + 38 Leu-tRNA(Leu) + 23 Lys-tRNA(Lys) + 7 Met-tRNA(Met) + 18 Phe-tRNA(Phe) + 23 Pro-tRNA(Pro) + 30 Ser-tRNA(Ser) + 15 Thr-tRNA(Thr) + 7 Trp-tRNA(Trp) + 15 Tyr-tRNA(Tyr) + 20 Val-tRNA(Val) => 1470 H+ + 1470 phosphate + 735 ADP + 735 GDP + 21 tRNA(Ala) + 19 tRNA(Arg) + 23 tRNA(Asn) + 18 tRNA(Asp) + 6 tRNA(Cys) + 19 tRNA(Gln) + 24 tRNA(Glu) + 12 tRNA(Gly) + 13 tRNA(His) + 16 tRNA(Ile) + 38 tRNA(Leu) + 23 tRNA(Lys) + 7 tRNA(Met) + 18 tRNA(Phe) + 23 tRNA(Pro) + 30 tRNA(Ser) + 15 tRNA(Thr) + 7 tRNA(Trp) + 15 tRNA(Tyr) + 20 tRNA(Val) + YBR018C_peptide  (cytoplasm)

964. YBR018C folding into c (YBR018C_folding_c)
   YBR018C_peptide => YBR018C_folding  (cytoplasm)

965. r_0459_complex_formation
   YBR018C_folding => r_0459_complex  (cytoplasm)

966. r_1071_fwd_complex_formation
   YBR018C_folding => r_1071_fwd_complex  (cytoplasm)

967. r_1071_rvs_complex_formation
   YBR018C_folding => r_1071_rvs_complex  (cytoplasm)

968. YBR018C Misfolding (YBR018C_misfold_c)
   YBR018C_folding => YBR018C_misfolding  (cytoplasm)

969. YBR018C Misfolding (YBR018C_degradation_misfolding_c)
   YBR018C_misfolding => YBR018C_subunit  (cytoplasm)

970. r_YBR018C_subunit_degradation
   475 H2O + 475 ATP + YBR018C_subunit => 475 H+ + 475 phosphate + 24 L-glutamate + 7 L-methionine + 21 L-alanine + 19 L-glutamine + 475 ADP + 18 L-aspartate + 12 L-glycine + 19 L-arginine + 23 L-asparagine + 30 L-serine + 6 L-cysteine + 13 L-histidine + 16 L-isoleucine + 23 L-proline + 15 L-threonine + 7 L-tryptophan + 15 L-tyrosine + 38 L-leucine + 23 L-lysine + 18 L-phenylalanine + 20 L-valine  (cytoplasm)

971. r_YBR019C_peptide_translation
   2802 H2O + 1401 ATP + 1401 GTP + 44 Ala-tRNA(Ala) + 28 Arg-tRNA(Arg) + 48 Asn-tRNA(Asn) + 40 Asp-tRNA(Asp) + 10 Cys-tRNA(Cys) + 21 Gln-tRNA(Gln) + 44 Glu-tRNA(Glu) + 54 Gly-tRNA(Gly) + 14 His-tRNA(His) + 44 Ile-tRNA(Ile) + 57 Leu-tRNA(Leu) + 43 Lys-tRNA(Lys) + 10 Met-tRNA(Met) + 30 Phe-tRNA(Phe) + 31 Pro-tRNA(Pro) + 42 Ser-tRNA(Ser) + 45 Thr-tRNA(Thr) + 6 Trp-tRNA(Trp) + 39 Tyr-tRNA(Tyr) + 50 Val-tRNA(Val) => 2802 H+ + 2802 phosphate + 1401 ADP + 1401 GDP + 44 tRNA(Ala) + 28 tRNA(Arg) + 48 tRNA(Asn) + 40 tRNA(Asp) + 10 tRNA(Cys) + 21 tRNA(Gln) + 44 tRNA(Glu) + 54 tRNA(Gly) + 14 tRNA(His) + 44 tRNA(Ile) + 57 tRNA(Leu) + 43 tRNA(Lys) + 10 tRNA(Met) + 30 tRNA(Phe) + 31 tRNA(Pro) + 42 tRNA(Ser) + 45 tRNA(Thr) + 6 tRNA(Trp) + 39 tRNA(Tyr) + 50 tRNA(Val) + YBR019C_peptide  (cytoplasm)

972. YBR019C folding into c (YBR019C_folding_c)
   YBR019C_peptide => YBR019C_folding  (cytoplasm)

973. r_1070_fwd_complex_formation
   2 YBR019C_folding => r_1070_fwd_complex  (cytoplasm)

974. r_1070_rvs_complex_formation
   2 YBR019C_folding => r_1070_rvs_complex  (cytoplasm)

975. YBR019C Misfolding (YBR019C_misfold_c)
   YBR019C_folding => YBR019C_misfolding  (cytoplasm)

976. YBR019C Misfolding (YBR019C_degradation_misfolding_c)
   YBR019C_misfolding => YBR019C_subunit  (cytoplasm)

977. r_YBR019C_subunit_degradation
   908 H2O + 908 ATP + YBR019C_subunit => 908 H+ + 908 phosphate + 44 L-glutamate + 10 L-methionine + 44 L-alanine + 21 L-glutamine + 908 ADP + 40 L-aspartate + 54 L-glycine + 28 L-arginine + 48 L-asparagine + 42 L-serine + 10 L-cysteine + 14 L-histidine + 44 L-isoleucine + 31 L-proline + 45 L-threonine + 6 L-tryptophan + 39 L-tyrosine + 57 L-leucine + 43 L-lysine + 30 L-phenylalanine + 50 L-valine  (cytoplasm)

978. r_YBR020W_peptide_translation
   2118 H2O + 1059 ATP + 1059 GTP + 47 Ala-tRNA(Ala) + 16 Arg-tRNA(Arg) + 29 Asn-tRNA(Asn) + 24 Asp-tRNA(Asp) + 14 Cys-tRNA(Cys) + 12 Gln-tRNA(Gln) + 34 Glu-tRNA(Glu) + 32 Gly-tRNA(Gly) + 11 His-tRNA(His) + 24 Ile-tRNA(Ile) + 48 Leu-tRNA(Leu) + 38 Lys-tRNA(Lys) + 11 Met-tRNA(Met) + 26 Phe-tRNA(Phe) + 26 Pro-tRNA(Pro) + 45 Ser-tRNA(Ser) + 24 Thr-tRNA(Thr) + 3 Trp-tRNA(Trp) + 20 Tyr-tRNA(Tyr) + 45 Val-tRNA(Val) => 2118 H+ + 2118 phosphate + 1059 ADP + 1059 GDP + 47 tRNA(Ala) + 16 tRNA(Arg) + 29 tRNA(Asn) + 24 tRNA(Asp) + 14 tRNA(Cys) + 12 tRNA(Gln) + 34 tRNA(Glu) + 32 tRNA(Gly) + 11 tRNA(His) + 24 tRNA(Ile) + 48 tRNA(Leu) + 38 tRNA(Lys) + 11 tRNA(Met) + 26 tRNA(Phe) + 26 tRNA(Pro) + 45 tRNA(Ser) + 24 tRNA(Thr) + 3 tRNA(Trp) + 20 tRNA(Tyr) + 45 tRNA(Val) + YBR020W_peptide  (cytoplasm)

979. YBR020W folding into c (YBR020W_folding_c)
   YBR020W_peptide => YBR020W_folding  (cytoplasm)

980. r_0458_complex_formation
   YBR020W_folding => r_0458_complex  (cytoplasm)

981. YBR020W Misfolding (YBR020W_misfold_c)
   YBR020W_folding => YBR020W_misfolding  (cytoplasm)

982. YBR020W Misfolding (YBR020W_degradation_misfolding_c)
   YBR020W_misfolding => YBR020W_subunit  (cytoplasm)

983. r_YBR020W_subunit_degradation
   686 H2O + 686 ATP + YBR020W_subunit => 686 H+ + 686 phosphate + 34 L-glutamate + 11 L-methionine + 47 L-alanine + 12 L-glutamine + 686 ADP + 24 L-aspartate + 32 L-glycine + 16 L-arginine + 29 L-asparagine + 45 L-serine + 14 L-cysteine + 11 L-histidine + 24 L-isoleucine + 26 L-proline + 24 L-threonine + 3 L-tryptophan + 20 L-tyrosine + 48 L-leucine + 38 L-lysine + 26 L-phenylalanine + 45 L-valine  (cytoplasm)

984. r_YBR021W_peptide_translation
   2538 H2O + 1269 ATP + 1269 GTP + 51 Ala-tRNA(Ala) + 21 Arg-tRNA(Arg) + 29 Asn-tRNA(Asn) + 22 Asp-tRNA(Asp) + 16 Cys-tRNA(Cys) + 15 Gln-tRNA(Gln) + 24 Glu-tRNA(Glu) + 37 Gly-tRNA(Gly) + 11 His-tRNA(His) + 46 Ile-tRNA(Ile) + 54 Leu-tRNA(Leu) + 29 Lys-tRNA(Lys) + 16 Met-tRNA(Met) + 49 Phe-tRNA(Phe) + 26 Pro-tRNA(Pro) + 64 Ser-tRNA(Ser) + 25 Thr-tRNA(Thr) + 22 Trp-tRNA(Trp) + 33 Tyr-tRNA(Tyr) + 44 Val-tRNA(Val) => 2538 H+ + 2538 phosphate + 1269 ADP + 1269 GDP + 51 tRNA(Ala) + 21 tRNA(Arg) + 29 tRNA(Asn) + 22 tRNA(Asp) + 16 tRNA(Cys) + 15 tRNA(Gln) + 24 tRNA(Glu) + 37 tRNA(Gly) + 11 tRNA(His) + 46 tRNA(Ile) + 54 tRNA(Leu) + 29 tRNA(Lys) + 16 tRNA(Met) + 49 tRNA(Phe) + 26 tRNA(Pro) + 64 tRNA(Ser) + 25 tRNA(Thr) + 22 tRNA(Trp) + 33 tRNA(Tyr) + 44 tRNA(Val) + YBR021W_peptide  (cytoplasm)

985. YBR021W_Post_translation_PSTA_sec_RAC_complex
   YBR021W_peptide => YBR021W_translocate_1  (cytoplasm)

986. YBR021W_Post_translation_PSTA_sec_Ssa1_Ydj1_Snl1_complex
   H2O + ATP + YBR021W_translocate_1 => H+ + phosphate + ADP + YBR021W_translocate_2  (cytoplasm)

987. YBR021W_Post_translation_PSTA_sec_SEC61SEC63C_complex
   YBR021W_translocate_2 => YBR021W_translocate_3  (cytoplasm)

988. r_YBR022W_peptide_translation
   714 H2O + 357 ATP + 357 GTP + 6 Ala-tRNA(Ala) + 5 Arg-tRNA(Arg) + 9 Asn-tRNA(Asn) + 7 Asp-tRNA(Asp) + 6 Cys-tRNA(Cys) + 4 Gln-tRNA(Gln) + 13 Glu-tRNA(Glu) + 16 Gly-tRNA(Gly) + 3 His-tRNA(His) + 13 Ile-tRNA(Ile) + 19 Leu-tRNA(Leu) + 16 Lys-tRNA(Lys) + 4 Met-tRNA(Met) + 6 Phe-tRNA(Phe) + 6 Pro-tRNA(Pro) + 17 Ser-tRNA(Ser) + 8 Thr-tRNA(Thr) + 2 Trp-tRNA(Trp) + 12 Tyr-tRNA(Tyr) + 6 Val-tRNA(Val) => 714 H+ + 714 phosphate + 357 ADP + 357 GDP + 6 tRNA(Ala) + 5 tRNA(Arg) + 9 tRNA(Asn) + 7 tRNA(Asp) + 6 tRNA(Cys) + 4 tRNA(Gln) + 13 tRNA(Glu) + 16 tRNA(Gly) + 3 tRNA(His) + 13 tRNA(Ile) + 19 tRNA(Leu) + 16 tRNA(Lys) + 4 tRNA(Met) + 6 tRNA(Phe) + 6 tRNA(Pro) + 17 tRNA(Ser) + 8 tRNA(Thr) + 2 tRNA(Trp) + 12 tRNA(Tyr) + 6 tRNA(Val) + YBR022W_peptide  (cytoplasm)

989. YBR022W folding into c (YBR022W_folding_c)
   YBR022W_peptide => YBR022W_folding  (cytoplasm)

990. r_4157_1_fwd_complex_formation
   YBR022W_folding => r_4157_1_fwd_complex  (cytoplasm)

991. r_4157_1_rvs_complex_formation
   YBR022W_folding => r_4157_1_rvs_complex  (cytoplasm)

992. YBR022W Misfolding (YBR022W_misfold_c)
   YBR022W_folding => YBR022W_misfolding  (cytoplasm)

993. YBR022W Misfolding (YBR022W_degradation_misfolding_c)
   YBR022W_misfolding => YBR022W_subunit  (cytoplasm)

994. r_YBR022W_subunit_degradation
   230 H2O + 230 ATP + YBR022W_subunit => 230 H+ + 230 phosphate + 13 L-glutamate + 4 L-methionine + 6 L-alanine + 4 L-glutamine + 230 ADP + 7 L-aspartate + 16 L-glycine + 5 L-arginine + 9 L-asparagine + 17 L-serine + 6 L-cysteine + 3 L-histidine + 13 L-isoleucine + 6 L-proline + 8 L-threonine + 2 L-tryptophan + 12 L-tyrosine + 19 L-leucine + 16 L-lysine + 6 L-phenylalanine + 6 L-valine  (cytoplasm)

995. r_YBR023C_peptide_translation
   4666 H2O + 2333 ATP + 2333 GTP + 59 Ala-tRNA(Ala) + 46 Arg-tRNA(Arg) + 59 Asn-tRNA(Asn) + 84 Asp-tRNA(Asp) + 22 Cys-tRNA(Cys) + 35 Gln-tRNA(Gln) + 54 Glu-tRNA(Glu) + 62 Gly-tRNA(Gly) + 23 His-tRNA(His) + 73 Ile-tRNA(Ile) + 102 Leu-tRNA(Leu) + 83 Lys-tRNA(Lys) + 31 Met-tRNA(Met) + 56 Phe-tRNA(Phe) + 55 Pro-tRNA(Pro) + 105 Ser-tRNA(Ser) + 73 Thr-tRNA(Thr) + 23 Trp-tRNA(Trp) + 41 Tyr-tRNA(Tyr) + 80 Val-tRNA(Val) => 4666 H+ + 4666 phosphate + 2333 ADP + 2333 GDP + 59 tRNA(Ala) + 46 tRNA(Arg) + 59 tRNA(Asn) + 84 tRNA(Asp) + 22 tRNA(Cys) + 35 tRNA(Gln) + 54 tRNA(Glu) + 62 tRNA(Gly) + 23 tRNA(His) + 73 tRNA(Ile) + 102 tRNA(Leu) + 83 tRNA(Lys) + 31 tRNA(Met) + 56 tRNA(Phe) + 55 tRNA(Pro) + 105 tRNA(Ser) + 73 tRNA(Thr) + 23 tRNA(Trp) + 41 tRNA(Tyr) + 80 tRNA(Val) + YBR023C_peptide  (cytoplasm)

996. YBR023C_Post_translation_PSTA_sec_RAC_complex
   YBR023C_peptide => YBR023C_translocate_1  (cytoplasm)

997. YBR023C_Post_translation_PSTA_sec_Ssa1_Ydj1_Snl1_complex
   H2O + ATP + YBR023C_translocate_1 => H+ + phosphate + ADP + YBR023C_translocate_2  (cytoplasm)

998. YBR023C_Post_translation_PSTA_sec_SEC61SEC63C_complex
   YBR023C_translocate_2 => YBR023C_translocate_3  (cytoplasm)

999. r_YBR026C_peptide_translation
   1526 H2O + 763 ATP + 763 GTP + 19 Ala-tRNA(Ala) + 10 Arg-tRNA(Arg) + 24 Asn-tRNA(Asn) + 21 Asp-tRNA(Asp) + 2 Cys-tRNA(Cys) + 14 Gln-tRNA(Gln) + 19 Glu-tRNA(Glu) + 24 Gly-tRNA(Gly) + 5 His-tRNA(His) + 25 Ile-tRNA(Ile) + 32 Leu-tRNA(Leu) + 37 Lys-tRNA(Lys) + 7 Met-tRNA(Met) + 11 Phe-tRNA(Phe) + 14 Pro-tRNA(Pro) + 41 Ser-tRNA(Ser) + 28 Thr-tRNA(Thr) + 6 Trp-tRNA(Trp) + 13 Tyr-tRNA(Tyr) + 29 Val-tRNA(Val) => 1526 H+ + 1526 phosphate + 763 ADP + 763 GDP + 19 tRNA(Ala) + 10 tRNA(Arg) + 24 tRNA(Asn) + 21 tRNA(Asp) + 2 tRNA(Cys) + 14 tRNA(Gln) + 19 tRNA(Glu) + 24 tRNA(Gly) + 5 tRNA(His) + 25 tRNA(Ile) + 32 tRNA(Leu) + 37 tRNA(Lys) + 7 tRNA(Met) + 11 tRNA(Phe) + 14 tRNA(Pro) + 41 tRNA(Ser) + 28 tRNA(Thr) + 6 tRNA(Trp) + 13 tRNA(Tyr) + 29 tRNA(Val) + YBR026C_peptide  (cytoplasm)

1000. r_YBR029C_peptide_translation
   1834 H2O + 917 ATP + 917 GTP + 24 Ala-tRNA(Ala) + 10 Arg-tRNA(Arg) + 20 Asn-tRNA(Asn) + 15 Asp-tRNA(Asp) + 12 Cys-tRNA(Cys) + 9 Gln-tRNA(Gln) + 19 Glu-tRNA(Glu) + 24 Gly-tRNA(Gly) + 12 His-tRNA(His) + 40 Ile-tRNA(Ile) + 54 Leu-tRNA(Leu) + 33 Lys-tRNA(Lys) + 8 Met-tRNA(Met) + 45 Phe-tRNA(Phe) + 16 Pro-tRNA(Pro) + 30 Ser-tRNA(Ser) + 38 Thr-tRNA(Thr) + 5 Trp-tRNA(Trp) + 15 Tyr-tRNA(Tyr) + 29 Val-tRNA(Val) => 1834 H+ + 1834 phosphate + 917 ADP + 917 GDP + 24 tRNA(Ala) + 10 tRNA(Arg) + 20 tRNA(Asn) + 15 tRNA(Asp) + 12 tRNA(Cys) + 9 tRNA(Gln) + 19 tRNA(Glu) + 24 tRNA(Gly) + 12 tRNA(His) + 40 tRNA(Ile) + 54 tRNA(Leu) + 33 tRNA(Lys) + 8 tRNA(Met) + 45 tRNA(Phe) + 16 tRNA(Pro) + 30 tRNA(Ser) + 38 tRNA(Thr) + 5 tRNA(Trp) + 15 tRNA(Tyr) + 29 tRNA(Val) + YBR029C_peptide  (cytoplasm)

1001. YBR029C_Post_translation_PSTA_sec_RAC_complex
   YBR029C_peptide => YBR029C_translocate_1  (cytoplasm)

1002. YBR029C_Post_translation_PSTA_sec_Ssa1_Ydj1_Snl1_complex
   H2O + ATP + YBR029C_translocate_1 => H+ + phosphate + ADP + YBR029C_translocate_2  (cytoplasm)

1003. YBR029C_Post_translation_PSTA_sec_SEC61SEC63C_complex
   YBR029C_translocate_2 => YBR029C_translocate_3  (cytoplasm)

1004. r_YBR034C_peptide_translation
   1398 H2O + 699 ATP + 699 GTP + 14 Ala-tRNA(Ala) + 10 Arg-tRNA(Arg) + 18 Asn-tRNA(Asn) + 29 Asp-tRNA(Asp) + 3 Cys-tRNA(Cys) + 7 Gln-tRNA(Gln) + 24 Glu-tRNA(Glu) + 21 Gly-tRNA(Gly) + 12 His-tRNA(His) + 25 Ile-tRNA(Ile) + 30 Leu-tRNA(Leu) + 28 Lys-tRNA(Lys) + 11 Met-tRNA(Met) + 18 Phe-tRNA(Phe) + 13 Pro-tRNA(Pro) + 25 Ser-tRNA(Ser) + 19 Thr-tRNA(Thr) + 4 Trp-tRNA(Trp) + 16 Tyr-tRNA(Tyr) + 22 Val-tRNA(Val) => 1398 H+ + 1398 phosphate + 699 ADP + 699 GDP + 14 tRNA(Ala) + 10 tRNA(Arg) + 18 tRNA(Asn) + 29 tRNA(Asp) + 3 tRNA(Cys) + 7 tRNA(Gln) + 24 tRNA(Glu) + 21 tRNA(Gly) + 12 tRNA(His) + 25 tRNA(Ile) + 30 tRNA(Leu) + 28 tRNA(Lys) + 11 tRNA(Met) + 18 tRNA(Phe) + 13 tRNA(Pro) + 25 tRNA(Ser) + 19 tRNA(Thr) + 4 tRNA(Trp) + 16 tRNA(Tyr) + 22 tRNA(Val) + YBR034C_peptide  (cytoplasm)

1005. r_YBR035C_peptide_translation
   918 H2O + 459 ATP + 459 GTP + 13 Ala-tRNA(Ala) + 21 Arg-tRNA(Arg) + 9 Asn-tRNA(Asn) + 15 Asp-tRNA(Asp) + Cys-tRNA(Cys) + 9 Gln-tRNA(Gln) + 22 Glu-tRNA(Glu) + 9 Gly-tRNA(Gly) + 4 His-tRNA(His) + 14 Ile-tRNA(Ile) + 15 Leu-tRNA(Leu) + 16 Lys-tRNA(Lys) + 2 Met-tRNA(Met) + 13 Phe-tRNA(Phe) + 14 Pro-tRNA(Pro) + 12 Ser-tRNA(Ser) + 17 Thr-tRNA(Thr) + 7 Trp-tRNA(Trp) + 6 Tyr-tRNA(Tyr) + 10 Val-tRNA(Val) => 918 H+ + 918 phosphate + 459 ADP + 459 GDP + 13 tRNA(Ala) + 21 tRNA(Arg) + 9 tRNA(Asn) + 15 tRNA(Asp) + tRNA(Cys) + 9 tRNA(Gln) + 22 tRNA(Glu) + 9 tRNA(Gly) + 4 tRNA(His) + 14 tRNA(Ile) + 15 tRNA(Leu) + 16 tRNA(Lys) + 2 tRNA(Met) + 13 tRNA(Phe) + 14 tRNA(Pro) + 12 tRNA(Ser) + 17 tRNA(Thr) + 7 tRNA(Trp) + 6 tRNA(Tyr) + 10 tRNA(Val) + YBR035C_peptide  (cytoplasm)

1006. r_YBR036C_peptide_translation
   1646 H2O + 823 ATP + 823 GTP + 24 Ala-tRNA(Ala) + 11 Arg-tRNA(Arg) + 25 Asn-tRNA(Asn) + 14 Asp-tRNA(Asp) + 7 Cys-tRNA(Cys) + 11 Gln-tRNA(Gln) + 15 Glu-tRNA(Glu) + 24 Gly-tRNA(Gly) + 4 His-tRNA(His) + 36 Ile-tRNA(Ile) + 49 Leu-tRNA(Leu) + 18 Lys-tRNA(Lys) + 16 Met-tRNA(Met) + 23 Phe-tRNA(Phe) + 17 Pro-tRNA(Pro) + 41 Ser-tRNA(Ser) + 26 Thr-tRNA(Thr) + 8 Trp-tRNA(Trp) + 12 Tyr-tRNA(Tyr) + 30 Val-tRNA(Val) => 1646 H+ + 1646 phosphate + 823 ADP + 823 GDP + 24 tRNA(Ala) + 11 tRNA(Arg) + 25 tRNA(Asn) + 14 tRNA(Asp) + 7 tRNA(Cys) + 11 tRNA(Gln) + 15 tRNA(Glu) + 24 tRNA(Gly) + 4 tRNA(His) + 36 tRNA(Ile) + 49 tRNA(Leu) + 18 tRNA(Lys) + 16 tRNA(Met) + 23 tRNA(Phe) + 17 tRNA(Pro) + 41 tRNA(Ser) + 26 tRNA(Thr) + 8 tRNA(Trp) + 12 tRNA(Tyr) + 30 tRNA(Val) + YBR036C_peptide  (cytoplasm)

1007. YBR036C signal peptide recognition (YBR036C_co_translation_TC_sec_SRPC_complex)
   YBR036C_peptide => YBR036C_translocate_1  (cytoplasm)